Path2Models BMID000000141124: Biotin metabolism
Organism: Geobacter sp. (strain FRC-32)
17 reactions and 15 genes.
The model assigns no subsystems; reactions are grouped by the KEGG pathway of their KEGG reaction, so a group may be only a fragment of its pathway. Arrows are two-way because the pipeline did not curate directions.

- H(+) + AMP + Holo-[carboxylase] <-> biotinyl-5'-AMP + Apo-[carboxylase] in the intracellular. Biotinyl-5'-AMP:apo-[carboxylase] ligase (AMP-forming) (EC 6.3.4.10, 6.3.4.11, 6.3.4.15, 6.3.4.9), encoded by Geob_2384.
- H(+) + ATP + biotin <-> diphosphate(3-) + biotinyl-5'-AMP in the intracellular. biotin:CoA ligase (AMP-forming) (EC 6.2.1.11, 6.3.4.10, 6.3.4.11, 6.3.4.15, 6.3.4.9), encoded by Geob_2384.
- 3 H(+) + dethiobiotin(1-) + ADP + phosphate <-> 7,8-diaminononanoate cation + CO(2) + ATP in the intracellular. 7,8-Diaminononanoate:carbon-dioxide cyclo-ligase (EC 6.3.3.3), encoded by Geob_3009.
- H(+) + L-alanine zwitterion + pimeloyl-CoA(5-) <-> 8-amino-7-oxononanoic acid zwitterion + CoA + CO(2) in the intracellular. 6-Carboxyhexanoyl-CoA:L-alanine C-carboxyhexanoyltransferase (decarboxylating) (EC 2.3.1.47), encoded by Geob_2225.
- 8-amino-7-oxononanoic acid zwitterion + S-adenosyl-L-methionine <-> 7,8-diaminononanoate cation + S-adenosyl-4-methylthio-2-oxobutanoate in the intracellular. S-Adenosyl-L-methionine:8-amino-7-oxononanoate aminotransferase (EC 2.6.1.62), encoded by Geob_3010.
- 8-amino-7-oxononanoic acid zwitterion + CO(2) + holo-[acyl-carrier protein] <-> Pimelyl-[acyl-carrier protein] + L-alanine zwitterion in the intracellular. RXN-11484.c (EC 2.3.1.47), encoded by Geob_2225.
- Pimelyl-[acyl-carrier protein] + methanol <-> Pimelyl-[acyl-carrier protein] methyl ester + H2O in the intracellular. pimelyl-[acyl-carrier protein] methyl ester hydrolase (EC 3.1.1.85), encoded by Geob_2085.
- H(+) + NADPH + Enoylpimeloyl-[acp] methyl ester <-> Pimelyl-[acyl-carrier protein] methyl ester + NADP(+) in the intracellular. pimelyl-[acyl-carrier protein]-methyl-ester:NADP+ oxidoreductase (EC 1.3.1.10), encoded by Geob_1709.
- H(+) + NADPH + 3-Ketoglutaryl-[acp] methyl ester <-> NADP(+) + 3-Hydroxyglutaryl-[acp] methyl ester in the intracellular. 3-hydroxyglutaryl-[acp]-methyl-ester:NADP+ oxidoreductase (EC 1.1.1.100), encoded by Geob_0099 or Geob_1910 or Geob_2614.
- H2O + Enoylglutaryl-[acp] methyl ester <-> 3-Hydroxyglutaryl-[acp] methyl ester in the intracellular. 3-hydroxyglutaryl-[acp]-methyl-ester hydro-lyase (EC 4.2.1.59), encoded by Geob_1913 or Geob_2100.
- H(+) + NADPH + Enoylglutaryl-[acp] methyl ester <-> NADP(+) + Glutaryl-[acp] methyl ester in the intracellular. glutaryl-[acp]-methyl-ester:NADP+ oxidoreductase (EC 1.3.1.10), encoded by Geob_1709.
- CO(2) + holo-[acyl-carrier protein] + 3-Ketopimeloyl-[acp] methyl ester <-> carboxyacetyl-[acyl-carrier protein] + Glutaryl-[acp] methyl ester in the intracellular. glutaryl-[acp]-methyl-ester:malonyl-[acyl-carrier protein] C-acyltransferase (decarboxylating) (EC 2.3.1.179, 2.3.1.41), encoded by Geob_1911 or Geob_2616.
- H(+) + S-adenosyl-L-homocysteine + Malonyl-[acp] methyl ester <-> S-adenosyl-L-methionine + carboxyacetyl-[acyl-carrier protein] in the intracellular. S-adenosyl-L-methionine:malonyl-CoA O-methyltransferase (EC 2.1.1.197), encoded by Geob_2086.
- 2 H(+) + dethiobiotin(1-) + 2 S-adenosyl-L-methionine + 2 e(-) + a sulfur acceptor <-> biotin + 2 5'-deoxyadenosine + 2 L-methionine zwitterion in the intracellular. dethiobiotin:sulfur sulfurtransferase (EC 2.8.1.6), encoded by Geob_3008.
- CO(2) + holo-[acyl-carrier protein] + 3-Ketoglutaryl-[acp] methyl ester <-> carboxyacetyl-[acyl-carrier protein] + Malonyl-[acp] methyl ester in the intracellular. malonyl-[acyl-carrier protein]-methyl-ester:malonyl-[acyl-carrier protein] C-acyltransferase (EC 2.3.1.179, 2.3.1.41), encoded by Geob_1911 or Geob_2616.
- H(+) + NADPH + 3-Ketopimeloyl-[acp] methyl ester <-> NADP(+) + 3-Hydroxypimeloyl-[acp] methyl ester in the intracellular. 3-hydroxypimeloyl-[acp]-methyl-ester:NADP+ oxidoreductase (EC 1.1.1.100), encoded by Geob_0099 or Geob_1910 or Geob_2614.
- H2O + Enoylpimeloyl-[acp] methyl ester <-> 3-Hydroxypimeloyl-[acp] methyl ester in the intracellular. 3-hydroxypimeloyl-[acp]-methyl-ester hydro-lyase (EC 4.2.1.59), encoded by Geob_1913 or Geob_2100.